Pathway: Metabolic pathways - Erwinia amylovora CFBP1430 (part 1 of 8)
KEGG pathway eam01100
Organism: Erwinia amylovora CFBP1430 (Prokaryotes > Bacteria > Enterobacteria > Erwinia)
The steps and any description are KEGG's general ones. This genome's genes are matched to them by orthology.
Class: Pathway map

Fatty acid biosynthesis, elongation (module M00083, complete in this genome):
Step 1: Acetyl-[acyl-carrier protein] + Malonyl-[acyl-carrier protein] <=> Acetoacetyl-[acp]. Acetyl-[acyl-carrier protein] + Malonyl-[acyl-carrier protein] <=> Acetoacetyl-[acp] + CO2 + Acyl-carrier protein (R04355, EC 2.3.1.179, 2.3.1.41). Catalysed by 3-oxoacyl-[acyl-carrier-protein] synthase I: fabB (EAMY_2423); 3-oxoacyl-[acyl-carrier-protein] synthase II: fabF (EAMY_1476).
Step 2: Acetoacetyl-[acp] <=> (3R)-3-Hydroxybutanoyl-[acyl-carrier protein]. (3R)-3-Hydroxybutanoyl-[acyl-carrier protein] + NADP+ <=> Acetoacetyl-[acp] + NADPH + H+ (R04533, EC 1.1.1.100). Catalysed by 3-oxoacyl-[acyl-carrier protein] reductase: fabG (EAMY_1474).
Step 3: (3R)-3-Hydroxybutanoyl-[acyl-carrier protein] <=> But-2-enoyl-[acyl-carrier protein]. (3R)-3-Hydroxybutanoyl-[acyl-carrier protein] <=> But-2-enoyl-[acyl-carrier protein] + H2O (R04428, EC 4.2.1.59). Catalysed by 3-hydroxyacyl-[acyl-carrier protein] dehydratase / trans-2-decenoyl-[acyl-carrier protein] isomerase: fabA (EAMY_1383); 3-hydroxyacyl-[acyl-carrier-protein] dehydratase: fabZ (EAMY_2748).
Step 4: But-2-enoyl-[acyl-carrier protein] <=> Butyryl-[acp]. Butyryl-[acp] + NAD+ <=> But-2-enoyl-[acyl-carrier protein] + NADH + H+ (R04429, EC 1.3.1.9). Catalysed by enoyl-[acyl-carrier protein] reductase / trans-2-enoyl-CoA reductase (NAD+): EAMY_1757.
Step 5: Butyryl-[acp] + Malonyl-[acyl-carrier protein] <=> 3-Oxohexanoyl-[acp]. Butyryl-[acp] + Malonyl-[acyl-carrier protein] <=> 3-Oxohexanoyl-[acp] + CO2 + Acyl-carrier protein (R04952, EC 2.3.1.179, 2.3.1.41). Catalysed by 3-oxoacyl-[acyl-carrier-protein] synthase I: fabB; 3-oxoacyl-[acyl-carrier-protein] synthase II: fabF.
Step 6: 3-Oxohexanoyl-[acp] <=> (3R)-3-Hydroxyhexanoyl-[acyl-carrier protein]. (3R)-3-Hydroxyhexanoyl-[acyl-carrier protein] + NADP+ <=> 3-Oxohexanoyl-[acp] + NADPH + H+ (R04953, EC 1.1.1.100). Catalysed by 3-oxoacyl-[acyl-carrier protein] reductase: fabG.
Step 7: (3R)-3-Hydroxyhexanoyl-[acyl-carrier protein] <=> trans-Hex-2-enoyl-[acp]. (3R)-3-Hydroxyhexanoyl-[acyl-carrier protein] <=> trans-Hex-2-enoyl-[acp] + H2O (R04954, EC 4.2.1.59). Catalysed by 3-hydroxyacyl-[acyl-carrier protein] dehydratase / trans-2-decenoyl-[acyl-carrier protein] isomerase: fabA; 3-hydroxyacyl-[acyl-carrier-protein] dehydratase: fabZ.
Step 8: trans-Hex-2-enoyl-[acp] <=> Hexanoyl-[acp]. Hexanoyl-[acp] + NAD+ <=> trans-Hex-2-enoyl-[acp] + NADH + H+ (R04955, EC 1.3.1.9). Catalysed by enoyl-[acyl-carrier protein] reductase / trans-2-enoyl-CoA reductase (NAD+): EAMY_1757.
Step 9: Hexanoyl-[acp] + Malonyl-[acyl-carrier protein] <=> 3-Oxooctanoyl-[acp]. Hexanoyl-[acp] + Malonyl-[acyl-carrier protein] <=> 3-Oxooctanoyl-[acp] + CO2 + Acyl-carrier protein (R04957, EC 2.3.1.179, 2.3.1.41). Catalysed by 3-oxoacyl-[acyl-carrier-protein] synthase I: fabB; 3-oxoacyl-[acyl-carrier-protein] synthase II: fabF.
Step 10: 3-Oxooctanoyl-[acp] <=> (3R)-3-Hydroxyoctanoyl-[acyl-carrier protein]. (3R)-3-Hydroxyoctanoyl-[acyl-carrier protein] + NADP+ <=> 3-Oxooctanoyl-[acp] + NADPH + H+ (R04536, EC 1.1.1.100). Catalysed by 3-oxoacyl-[acyl-carrier protein] reductase: fabG.
Step 11: (3R)-3-Hydroxyoctanoyl-[acyl-carrier protein] <=> trans-Oct-2-enoyl-[acp]. (3R)-3-Hydroxyoctanoyl-[acyl-carrier protein] <=> trans-Oct-2-enoyl-[acp] + H2O (R04537, EC 4.2.1.59). Catalysed by 3-hydroxyacyl-[acyl-carrier protein] dehydratase / trans-2-decenoyl-[acyl-carrier protein] isomerase: fabA; 3-hydroxyacyl-[acyl-carrier-protein] dehydratase: fabZ.
Step 12: trans-Oct-2-enoyl-[acp] <=> Octanoyl-[acp]. Octanoyl-[acp] + NAD+ <=> trans-Oct-2-enoyl-[acp] + NADH + H+ (R04958, EC 1.3.1.9). Catalysed by enoyl-[acyl-carrier protein] reductase / trans-2-enoyl-CoA reductase (NAD+): EAMY_1757.
Step 13: Octanoyl-[acp] + Malonyl-[acyl-carrier protein] <=> 3-Oxodecanoyl-[acp]. Octanoyl-[acp] + Malonyl-[acyl-carrier protein] <=> 3-Oxodecanoyl-[acp] + CO2 + Acyl-carrier protein (R04960, EC 2.3.1.179, 2.3.1.41). Catalysed by 3-oxoacyl-[acyl-carrier-protein] synthase I: fabB; 3-oxoacyl-[acyl-carrier-protein] synthase II: fabF.
Step 14: 3-Oxodecanoyl-[acp] <=> (3R)-3-Hydroxydecanoyl-[acyl-carrier protein]. (3R)-3-Hydroxydecanoyl-[acyl-carrier protein] + NADP+ <=> 3-Oxodecanoyl-[acp] + NADPH (R04534, EC 1.1.1.100). Catalysed by 3-oxoacyl-[acyl-carrier protein] reductase: fabG.
Step 15: (3R)-3-Hydroxydecanoyl-[acyl-carrier protein] <=> trans-Dec-2-enoyl-[acp]. (3R)-3-Hydroxydecanoyl-[acyl-carrier protein] <=> trans-Dec-2-enoyl-[acp] + H2O (R04535, EC 4.2.1.59). Catalysed by 3-hydroxyacyl-[acyl-carrier protein] dehydratase / trans-2-decenoyl-[acyl-carrier protein] isomerase: fabA; 3-hydroxyacyl-[acyl-carrier-protein] dehydratase: fabZ.
Step 16: trans-Dec-2-enoyl-[acp] <=> Decanoyl-[acp]. Decanoyl-[acp] + NAD+ <=> trans-Dec-2-enoyl-[acp] + NADH + H+ (R04961, EC 1.3.1.9). Catalysed by enoyl-[acyl-carrier protein] reductase / trans-2-enoyl-CoA reductase (NAD+): EAMY_1757.
Step 17: Decanoyl-[acp] + Malonyl-[acyl-carrier protein] <=> 3-Oxododecanoyl-[acp]. Decanoyl-[acp] + Malonyl-[acyl-carrier protein] <=> 3-Oxododecanoyl-[acp] + CO2 + Acyl-carrier protein (R04963, EC 2.3.1.179, 2.3.1.41). Catalysed by 3-oxoacyl-[acyl-carrier-protein] synthase I: fabB; 3-oxoacyl-[acyl-carrier-protein] synthase II: fabF.
Step 18: 3-Oxododecanoyl-[acp] <=> (3R)-3-Hydroxydodecanoyl-[acyl-carrier protein]. (3R)-3-Hydroxydodecanoyl-[acyl-carrier protein] + NADP+ <=> 3-Oxododecanoyl-[acp] + NADPH + H+ (R04964, EC 1.1.1.100). Catalysed by 3-oxoacyl-[acyl-carrier protein] reductase: fabG.
Step 19: (3R)-3-Hydroxydodecanoyl-[acyl-carrier protein] <=> trans-Dodec-2-enoyl-[acp]. (3R)-3-Hydroxydodecanoyl-[acyl-carrier protein] <=> trans-Dodec-2-enoyl-[acp] + H2O (R04965, EC 4.2.1.59). Catalysed by 3-hydroxyacyl-[acyl-carrier protein] dehydratase / trans-2-decenoyl-[acyl-carrier protein] isomerase: fabA; 3-hydroxyacyl-[acyl-carrier-protein] dehydratase: fabZ.
Step 20: trans-Dodec-2-enoyl-[acp] <=> Dodecanoyl-[acyl-carrier protein]. Dodecanoyl-[acyl-carrier protein] + NAD+ <=> trans-Dodec-2-enoyl-[acp] + NADH + H+ (R04724, EC 1.3.1.9). Catalysed by enoyl-[acyl-carrier protein] reductase / trans-2-enoyl-CoA reductase (NAD+): EAMY_1757.
Step 21: Dodecanoyl-[acyl-carrier protein] + Malonyl-[acyl-carrier protein] <=> 3-Oxotetradecanoyl-[acp]. Dodecanoyl-[acyl-carrier protein] + Malonyl-[acyl-carrier protein] <=> 3-Oxotetradecanoyl-[acp] + CO2 + Acyl-carrier protein (R04726, EC 2.3.1.179, 2.3.1.41). Catalysed by 3-oxoacyl-[acyl-carrier-protein] synthase I: fabB; 3-oxoacyl-[acyl-carrier-protein] synthase II: fabF.
Step 22: 3-Oxotetradecanoyl-[acp] <=> (3R)-3-Hydroxytetradecanoyl-[acyl-carrier protein]. (3R)-3-Hydroxytetradecanoyl-[acyl-carrier protein] + NADP+ <=> 3-Oxotetradecanoyl-[acp] + NADPH + H+ (R04566, EC 1.1.1.100). Catalysed by 3-oxoacyl-[acyl-carrier protein] reductase: fabG.
Step 23: (3R)-3-Hydroxytetradecanoyl-[acyl-carrier protein] <=> trans-Tetradec-2-enoyl-[acp]. (3R)-3-Hydroxytetradecanoyl-[acyl-carrier protein] <=> trans-Tetradec-2-enoyl-[acp] + H2O (R04568, EC 4.2.1.59). Catalysed by 3-hydroxyacyl-[acyl-carrier protein] dehydratase / trans-2-decenoyl-[acyl-carrier protein] isomerase: fabA; 3-hydroxyacyl-[acyl-carrier-protein] dehydratase: fabZ.
Step 24: trans-Tetradec-2-enoyl-[acp] <=> Tetradecanoyl-[acp]. Tetradecanoyl-[acp] + NAD+ <=> trans-Tetradec-2-enoyl-[acp] + NADH + H+ (R04966, EC 1.3.1.9). Catalysed by enoyl-[acyl-carrier protein] reductase / trans-2-enoyl-CoA reductase (NAD+): EAMY_1757.
Step 25: Tetradecanoyl-[acp] + Malonyl-[acyl-carrier protein] <=> 3-Oxohexadecanoyl-[acp]. Tetradecanoyl-[acp] + Malonyl-[acyl-carrier protein] <=> 3-Oxohexadecanoyl-[acp] + CO2 + Acyl-carrier protein (R04968, EC 2.3.1.179, 2.3.1.41). Catalysed by 3-oxoacyl-[acyl-carrier-protein] synthase I: fabB; 3-oxoacyl-[acyl-carrier-protein] synthase II: fabF.
Step 26: 3-Oxohexadecanoyl-[acp] <=> (3R)-3-Hydroxypalmitoyl-[acyl-carrier protein]. (3R)-3-Hydroxypalmitoyl-[acyl-carrier protein] + NADP+ <=> 3-Oxohexadecanoyl-[acp] + NADPH + H+ (R04543, EC 1.1.1.100). Catalysed by 3-oxoacyl-[acyl-carrier protein] reductase: fabG.
Step 27: (3R)-3-Hydroxypalmitoyl-[acyl-carrier protein] <=> trans-Hexadec-2-enoyl-[acp]. (3R)-3-Hydroxypalmitoyl-[acyl-carrier protein] <=> trans-Hexadec-2-enoyl-[acp] + H2O (R04544, EC 4.2.1.59). Catalysed by 3-hydroxyacyl-[acyl-carrier protein] dehydratase / trans-2-decenoyl-[acyl-carrier protein] isomerase: fabA; 3-hydroxyacyl-[acyl-carrier-protein] dehydratase: fabZ.
Step 28: trans-Hexadec-2-enoyl-[acp] <=> Hexadecanoyl-[acp]. Hexadecanoyl-[acp] + NAD+ <=> trans-Hexadec-2-enoyl-[acp] + NADH + H+ (R04969, EC 1.3.1.9). Catalysed by enoyl-[acyl-carrier protein] reductase / trans-2-enoyl-CoA reductase (NAD+): EAMY_1757.

beta-Oxidation (module M00087, complete in this genome):
Step 1: Palmitoyl-CoA <=> trans-Hexadec-2-enoyl-CoA. Palmitoyl-CoA + FAD <=> trans-Hexadec-2-enoyl-CoA + FADH2 (R01279, EC 1.3.99.-). Catalysed by acyl-CoA dehydrogenase: yafH (EAMY_0878).
Step 2: trans-Hexadec-2-enoyl-CoA <=> (S)-3-Hydroxyhexadecanoyl-CoA. (S)-3-Hydroxyhexadecanoyl-CoA <=> trans-Hexadec-2-enoyl-CoA + H2O (R04738, EC 4.2.1.17). Catalysed by 3-hydroxyacyl-CoA dehydrogenase / enoyl-CoA hydratase / 3-hydroxybutyryl-CoA epimerase: fadJ (EAMY_2433); 3-hydroxyacyl-CoA dehydrogenase / enoyl-CoA hydratase / 3-hydroxybutyryl-CoA epimerase / enoyl-CoA isomerase: fadB (EAMY_0223).
Step 3: (S)-3-Hydroxyhexadecanoyl-CoA <=> 3-Oxopalmitoyl-CoA. (S)-3-Hydroxyhexadecanoyl-CoA + NAD+ <=> 3-Oxopalmitoyl-CoA + NADH + H+ (R04737, EC 1.1.1.35). Catalysed by 3-hydroxyacyl-CoA dehydrogenase / enoyl-CoA hydratase / 3-hydroxybutyryl-CoA epimerase: fadJ; 3-hydroxyacyl-CoA dehydrogenase / enoyl-CoA hydratase / 3-hydroxybutyryl-CoA epimerase / enoyl-CoA isomerase: fadB.
Step 4: 3-Oxopalmitoyl-CoA <=> Tetradecanoyl-CoA + Acetyl-CoA. Tetradecanoyl-CoA + Acetyl-CoA <=> CoA + 3-Oxopalmitoyl-CoA (R03991, EC 2.3.1.16). Catalysed by acetyl-CoA acyltransferase: fadA (EAMY_0222), fadI (EAMY_2434).
Step 5: Tetradecanoyl-CoA <=> trans-Tetradec-2-enoyl-CoA. Tetradecanoyl-CoA + FAD <=> trans-Tetradec-2-enoyl-CoA + FADH2 (R03990, EC 1.3.99.-). Catalysed by acyl-CoA dehydrogenase: yafH.
Step 6: trans-Tetradec-2-enoyl-CoA <=> (S)-3-Hydroxytetradecanoyl-CoA. (S)-3-Hydroxytetradecanoyl-CoA <=> trans-Tetradec-2-enoyl-CoA + H2O (R04740, EC 4.2.1.17). Catalysed by 3-hydroxyacyl-CoA dehydrogenase / enoyl-CoA hydratase / 3-hydroxybutyryl-CoA epimerase: fadJ; 3-hydroxyacyl-CoA dehydrogenase / enoyl-CoA hydratase / 3-hydroxybutyryl-CoA epimerase / enoyl-CoA isomerase: fadB.
Step 7: (S)-3-Hydroxytetradecanoyl-CoA <=> 3-Oxotetradecanoyl-CoA. (S)-3-Hydroxytetradecanoyl-CoA + NAD+ <=> 3-Oxotetradecanoyl-CoA + NADH (R04739, EC 1.1.1.35). Catalysed by 3-hydroxyacyl-CoA dehydrogenase / enoyl-CoA hydratase / 3-hydroxybutyryl-CoA epimerase: fadJ; 3-hydroxyacyl-CoA dehydrogenase / enoyl-CoA hydratase / 3-hydroxybutyryl-CoA epimerase / enoyl-CoA isomerase: fadB.
Step 8: 3-Oxotetradecanoyl-CoA <=> Lauroyl-CoA + Acetyl-CoA. Lauroyl-CoA + Acetyl-CoA <=> CoA + 3-Oxotetradecanoyl-CoA (R03858, EC 2.3.1.16). Catalysed by acetyl-CoA acyltransferase: fadA, fadI.
Step 9: Lauroyl-CoA <=> 2-trans-Dodecenoyl-CoA. Lauroyl-CoA + FAD <=> 2-trans-Dodecenoyl-CoA + FADH2 (R03857, EC 1.3.99.-). Catalysed by acyl-CoA dehydrogenase: yafH.
Step 10: 2-trans-Dodecenoyl-CoA <=> (S)-3-Hydroxydodecanoyl-CoA. (S)-3-Hydroxydodecanoyl-CoA <=> 2-trans-Dodecenoyl-CoA + H2O (R04170, EC 4.2.1.17). Catalysed by 3-hydroxyacyl-CoA dehydrogenase / enoyl-CoA hydratase / 3-hydroxybutyryl-CoA epimerase: fadJ; 3-hydroxyacyl-CoA dehydrogenase / enoyl-CoA hydratase / 3-hydroxybutyryl-CoA epimerase / enoyl-CoA isomerase: fadB.
Step 11: (S)-3-Hydroxydodecanoyl-CoA <=> 3-Oxododecanoyl-CoA. (S)-3-Hydroxydodecanoyl-CoA + NAD+ <=> 3-Oxododecanoyl-CoA + NADH + H+ (R04741, EC 1.1.1.35). Catalysed by 3-hydroxyacyl-CoA dehydrogenase / enoyl-CoA hydratase / 3-hydroxybutyryl-CoA epimerase: fadJ; 3-hydroxyacyl-CoA dehydrogenase / enoyl-CoA hydratase / 3-hydroxybutyryl-CoA epimerase / enoyl-CoA isomerase: fadB.
Step 12: 3-Oxododecanoyl-CoA <=> Decanoyl-CoA + Acetyl-CoA. Decanoyl-CoA + Acetyl-CoA <=> CoA + 3-Oxododecanoyl-CoA (R04742, EC 2.3.1.16). Catalysed by acetyl-CoA acyltransferase: fadA, fadI.
Step 13: Decanoyl-CoA <=> trans-Dec-2-enoyl-CoA. Decanoyl-CoA + FAD <=> trans-Dec-2-enoyl-CoA + FADH2 (R04754, EC 1.3.99.-). Catalysed by acyl-CoA dehydrogenase: yafH.
Step 14: trans-Dec-2-enoyl-CoA <=> (S)-Hydroxydecanoyl-CoA. (S)-Hydroxydecanoyl-CoA <=> trans-Dec-2-enoyl-CoA + H2O (R04744, EC 4.2.1.17). Catalysed by 3-hydroxyacyl-CoA dehydrogenase / enoyl-CoA hydratase / 3-hydroxybutyryl-CoA epimerase: fadJ; 3-hydroxyacyl-CoA dehydrogenase / enoyl-CoA hydratase / 3-hydroxybutyryl-CoA epimerase / enoyl-CoA isomerase: fadB.
Step 15: (S)-Hydroxydecanoyl-CoA <=> 3-Oxodecanoyl-CoA. Reaction R04743. No gene is listed for this step.
Step 16: 3-Oxodecanoyl-CoA <=> Octanoyl-CoA + Acetyl-CoA. Octanoyl-CoA + Acetyl-CoA <=> CoA + 3-Oxodecanoyl-CoA (R03778, EC 2.3.1.16). Catalysed by acetyl-CoA acyltransferase: fadA, fadI.
Step 17: Octanoyl-CoA <=> trans-Oct-2-enoyl-CoA. Octanoyl-CoA + FAD <=> trans-Oct-2-enoyl-CoA + FADH2 (R03777, EC 1.3.99.-). Catalysed by acyl-CoA dehydrogenase: yafH.
Step 18: trans-Oct-2-enoyl-CoA <=> (S)-3-Hydroxyoctanoyl-CoA. (S)-3-Hydroxyoctanoyl-CoA <=> trans-Oct-2-enoyl-CoA + H2O (R04746, EC 4.2.1.17). Catalysed by 3-hydroxyacyl-CoA dehydrogenase / enoyl-CoA hydratase / 3-hydroxybutyryl-CoA epimerase: fadJ; 3-hydroxyacyl-CoA dehydrogenase / enoyl-CoA hydratase / 3-hydroxybutyryl-CoA epimerase / enoyl-CoA isomerase: fadB.
Step 19: (S)-3-Hydroxyoctanoyl-CoA <=> 3-Oxooctanoyl-CoA. (S)-3-Hydroxyoctanoyl-CoA + NAD+ <=> 3-Oxooctanoyl-CoA + NADH + H+ (R04745, EC 1.1.1.35). Catalysed by 3-hydroxyacyl-CoA dehydrogenase / enoyl-CoA hydratase / 3-hydroxybutyryl-CoA epimerase: fadJ; 3-hydroxyacyl-CoA dehydrogenase / enoyl-CoA hydratase / 3-hydroxybutyryl-CoA epimerase / enoyl-CoA isomerase: fadB.
Step 20: 3-Oxooctanoyl-CoA <=> Hexanoyl-CoA + Acetyl-CoA. Hexanoyl-CoA + Acetyl-CoA <=> CoA + 3-Oxooctanoyl-CoA (R04747, EC 2.3.1.16). Catalysed by acetyl-CoA acyltransferase: fadA, fadI.
Step 21: Hexanoyl-CoA <=> trans-Hex-2-enoyl-CoA. Hexanoyl-CoA + FAD <=> trans-Hex-2-enoyl-CoA + FADH2 (R04751, EC 1.3.99.-). Catalysed by acyl-CoA dehydrogenase: yafH.
Step 22: trans-Hex-2-enoyl-CoA <=> (S)-Hydroxyhexanoyl-CoA. (S)-Hydroxyhexanoyl-CoA <=> trans-Hex-2-enoyl-CoA + H2O (R04749, EC 4.2.1.17). Catalysed by 3-hydroxyacyl-CoA dehydrogenase / enoyl-CoA hydratase / 3-hydroxybutyryl-CoA epimerase: fadJ; 3-hydroxyacyl-CoA dehydrogenase / enoyl-CoA hydratase / 3-hydroxybutyryl-CoA epimerase / enoyl-CoA isomerase: fadB.
Step 23: (S)-Hydroxyhexanoyl-CoA <=> 3-Oxohexanoyl-CoA. (S)-Hydroxyhexanoyl-CoA + NAD+ <=> 3-Oxohexanoyl-CoA + NADH + H+ (R04748, EC 1.1.1.35). Catalysed by 3-hydroxyacyl-CoA dehydrogenase / enoyl-CoA hydratase / 3-hydroxybutyryl-CoA epimerase: fadJ; 3-hydroxyacyl-CoA dehydrogenase / enoyl-CoA hydratase / 3-hydroxybutyryl-CoA epimerase / enoyl-CoA isomerase: fadB.
Step 24: 3-Oxohexanoyl-CoA <=> Butanoyl-CoA + Acetyl-CoA. Acetyl-CoA + Butanoyl-CoA <=> CoA + 3-Oxohexanoyl-CoA (R01177, EC 2.3.1.16, 2.3.1.9). Catalysed by acetyl-CoA C-acetyltransferase: vraB (EAMY_2827); acetyl-CoA acyltransferase: fadA, fadI.
Step 25: Butanoyl-CoA <=> Crotonoyl-CoA. Butanoyl-CoA + FAD <=> FADH2 + Crotonoyl-CoA (R01175, EC 1.3.99.-). Catalysed by acyl-CoA dehydrogenase: yafH.
Step 26: Crotonoyl-CoA <=> (S)-3-Hydroxybutanoyl-CoA. (S)-3-Hydroxybutanoyl-CoA <=> Crotonoyl-CoA + H2O (R03026, EC 4.2.1.17). Catalysed by 3-hydroxyacyl-CoA dehydrogenase / enoyl-CoA hydratase / 3-hydroxybutyryl-CoA epimerase: fadJ; 3-hydroxyacyl-CoA dehydrogenase / enoyl-CoA hydratase / 3-hydroxybutyryl-CoA epimerase / enoyl-CoA isomerase: fadB.
Step 27: (S)-3-Hydroxybutanoyl-CoA <=> Acetoacetyl-CoA. (S)-3-Hydroxybutanoyl-CoA + NAD+ <=> Acetoacetyl-CoA + NADH + H+ (R01975, EC 1.1.1.35). Catalysed by 3-hydroxyacyl-CoA dehydrogenase / enoyl-CoA hydratase / 3-hydroxybutyryl-CoA epimerase: fadJ; 3-hydroxyacyl-CoA dehydrogenase / enoyl-CoA hydratase / 3-hydroxybutyryl-CoA epimerase / enoyl-CoA isomerase: fadB.
Step 28: Acetoacetyl-CoA <=> Acetyl-CoA. 2 Acetyl-CoA <=> CoA + Acetoacetyl-CoA (R00238, EC 2.3.1.16, 2.3.1.9). Catalysed by acetyl-CoA C-acetyltransferase: vraB; acetyl-CoA acyltransferase: fadA, fadI.

Citrate cycle (TCA cycle, Krebs cycle) (module M00009, complete in this genome):
Step 1: Acetyl-CoA + Oxaloacetate <=> Citrate. Citrate + CoA <=> Acetyl-CoA + H2O + Oxaloacetate (R00351, EC 2.3.3.1). Catalysed by citrate synthase: gltA (EAMY_1163).
Step 2: Citrate <=> Isocitrate. Citrate <=> cis-Aconitate + H2O (R01325, EC 4.2.1.3). Catalysed by aconitate hydratase: acnA (EAMY_1905); aconitate hydratase 2 / 2-methylisocitrate dehydratase: acnB (EAMY_2809). Then: Isocitrate <=> cis-Aconitate + H2O (R01900, EC 4.2.1.3). Catalysed by aconitate hydratase: acnA; aconitate hydratase 2 / 2-methylisocitrate dehydratase: acnB. Alternatively: Citrate <=> Isocitrate (R01324, EC 4.2.1.3). Catalysed by aconitate hydratase: acnA; aconitate hydratase 2 / 2-methylisocitrate dehydratase: acnB.
Step 3: Isocitrate <=> 2-Oxoglutarate. Isocitrate + NADP+ <=> Oxalosuccinate + NADPH + H+ (R01899, EC 1.1.1.42). Catalysed by isocitrate dehydrogenase: icdA (EAMY_1537). Then: Oxalosuccinate <=> 2-Oxoglutarate + CO2 (R00268, EC 1.1.1.42). Catalysed by isocitrate dehydrogenase: icdA. Alternatively: Isocitrate + NADP+ <=> 2-Oxoglutarate + CO2 + NADPH + H+ (R00267, EC 1.1.1.42). Catalysed by isocitrate dehydrogenase: icdA.
Step 4: 2-Oxoglutarate + Enzyme N6-(lipoyl)lysine => [Dihydrolipoyllysine-residue succinyltransferase] S-succinyldihydrolipoyllysine. 2-Oxoglutarate + Thiamin diphosphate <=> 3-Carboxy-1-hydroxypropyl-ThPP + CO2 (R00621, EC 1.2.4.2). Catalysed by 2-oxoglutarate dehydrogenase E1 component: sucA (EAMY_1168). Then: 3-Carboxy-1-hydroxypropyl-ThPP + Enzyme N6-(lipoyl)lysine <=> [Dihydrolipoyllysine-residue succinyltransferase] S-succinyldihydrolipoyllysine + Thiamin diphosphate (R03316, EC 1.2.4.2). Catalysed by 2-oxoglutarate dehydrogenase E1 component: sucA. Alternatively: 2-Oxoglutarate + Enzyme N6-(lipoyl)lysine <=> [Dihydrolipoyllysine-residue succinyltransferase] S-succinyldihydrolipoyllysine + CO2 (R01700, EC 1.2.4.2). Catalysed by 2-oxoglutarate dehydrogenase E1 component: sucA.
Step 5: [Dihydrolipoyllysine-residue succinyltransferase] S-succinyldihydrolipoyllysine => Succinyl-CoA + Enzyme N6-(dihydrolipoyl)lysine. Succinyl-CoA + Enzyme N6-(dihydrolipoyl)lysine <=> CoA + [Dihydrolipoyllysine-residue succinyltransferase] S-succinyldihydrolipoyllysine (R02570, EC 2.3.1.61). Catalysed by 2-oxoglutarate dehydrogenase E2 component (dihydrolipoamide succinyltransferase): sucB (EAMY_1169).
Step 6: Enzyme N6-(dihydrolipoyl)lysine <=> Enzyme N6-(lipoyl)lysine. Enzyme N6-(dihydrolipoyl)lysine + NAD+ <=> Enzyme N6-(lipoyl)lysine + NADH + H+ (R07618, EC 1.8.1.4). Catalysed by dihydrolipoyl dehydrogenase: lpdA (EAMY_2835).
Step 7: Succinyl-CoA <=> Succinate. ATP + Succinate + CoA <=> ADP + Orthophosphate + Succinyl-CoA (R00405, EC 6.2.1.5). Catalysed by succinyl-CoA synthetase alpha subunit: sucD (EAMY_1171); succinyl-CoA synthetase beta subunit: sucC (EAMY_1170).
Step 8: Succinate <=> Fumarate. Quinone + Succinate <=> Hydroquinone + Fumarate (R02164, EC 1.3.5.1). Catalysed by succinate dehydrogenase flavoprotein subunit: sdhA (EAMY_1166); succinate dehydrogenase iron-sulfur subunit: sdhB (EAMY_1167); succinate dehydrogenase cytochrome b subunit: sdhC (EAMY_1164); succinate dehydrogenase membrane anchor subunit: sdhD (EAMY_1165).
Step 9: Fumarate <=> (S)-Malate. (S)-Malate <=> Fumarate + H2O (R01082, EC 4.2.1.2). Catalysed by fumarate hydratase, class I: fumB (EAMY_1558); fumarate hydratase, class II: fumC (EAMY_1735).
Step 10: (S)-Malate <=> Oxaloacetate. (S)-Malate + NAD+ <=> Oxaloacetate + NADH + H+ (R00342, EC 1.1.1.37). Catalysed by malate dehydrogenase: mdh (EAMY_0298). Alternatively: (S)-Malate + Quinone <=> Oxaloacetate + Hydroquinone (R00361, EC 1.1.5.4). Catalysed by malate dehydrogenase (quinone): mqo (EAMY_0115), mqo2 (EAMY_1781).

De novo purine biosynthesis, PRPP + glutamine => IMP (module M00048, complete in this genome):
Step 1: 5-Phospho-alpha-D-ribose 1-diphosphate + L-Glutamine <=> 5-Phosphoribosylamine. 5-Phosphoribosylamine + Diphosphate + L-Glutamate <=> L-Glutamine + 5-Phospho-alpha-D-ribose 1-diphosphate + H2O (R01072, EC 2.4.2.14). Catalysed by amidophosphoribosyltransferase: purF (EAMY_2404).
Step 2: 5-Phosphoribosylamine <=> 5'-Phosphoribosylglycinamide. ATP + 5-Phosphoribosylamine + Glycine <=> ADP + Orthophosphate + 5'-Phosphoribosylglycinamide (R04144, EC 6.3.4.13). Catalysed by phosphoribosylamine---glycine ligase: purD1 (EAMY_0261), purD3 (EAMY_3192).
Step 3: 5'-Phosphoribosylglycinamide <=> 5'-Phosphoribosyl-N-formylglycinamide. 10-Formyltetrahydrofolate + 5'-Phosphoribosylglycinamide <=> Tetrahydrofolate + 5'-Phosphoribosyl-N-formylglycinamide (R04325, EC 2.1.2.2). Catalysed by phosphoribosylglycinamide formyltransferase 1: purN (EAMY_2543). Alternatively: Formate + ATP + 5'-Phosphoribosylglycinamide <=> ADP + Orthophosphate + 5'-Phosphoribosyl-N-formylglycinamide (R06974, EC 6.3.1.21). Catalysed by phosphoribosylglycinamide formyltransferase 2: purT (EAMY_2052).
Step 4: 5'-Phosphoribosyl-N-formylglycinamide <=> 2-(Formamido)-N1-(5'-phosphoribosyl)acetamidine. ATP + 5'-Phosphoribosyl-N-formylglycinamide + L-Glutamine + H2O <=> ADP + Orthophosphate + 2-(Formamido)-N1-(5'-phosphoribosyl)acetamidine + L-Glutamate (R04463, EC 6.3.5.3). Catalysed by phosphoribosylformylglycinamidine synthase: purL (EAMY_2610).
Step 5: 2-(Formamido)-N1-(5'-phosphoribosyl)acetamidine <=> Aminoimidazole ribotide. ATP + 2-(Formamido)-N1-(5'-phosphoribosyl)acetamidine <=> ADP + Orthophosphate + Aminoimidazole ribotide (R04208, EC 6.3.3.1). Catalysed by phosphoribosylformylglycinamidine cyclo-ligase: purM (EAMY_2542).
Step 6: Aminoimidazole ribotide <=> 5-Carboxyamino-1-(5-phospho-D-ribosyl)imidazole. ATP + Aminoimidazole ribotide + HCO3- <=> ADP + Orthophosphate + 5-Carboxyamino-1-(5-phospho-D-ribosyl)imidazole (R07404, EC 6.3.4.18). Catalysed by 5-(carboxyamino)imidazole ribonucleotide synthase: purK (EAMY_1049).
Step 7: 5-Carboxyamino-1-(5-phospho-D-ribosyl)imidazole <=> 1-(5-Phospho-D-ribosyl)-5-amino-4-imidazolecarboxylate (R07405, EC 5.4.99.18). Catalysed by 5-(carboxyamino)imidazole ribonucleotide mutase: purE (EAMY_1050).
Step 8: 1-(5-Phospho-D-ribosyl)-5-amino-4-imidazolecarboxylate <=> 1-(5'-Phosphoribosyl)-5-amino-4-(N-succinocarboxamide)-imidazole. ATP + 1-(5-Phospho-D-ribosyl)-5-amino-4-imidazolecarboxylate + L-Aspartate <=> ADP + Orthophosphate + 1-(5'-Phosphoribosyl)-5-amino-4-(N-succinocarboxamide)-imidazole (R04591, EC 6.3.2.6). Catalysed by phosphoribosylaminoimidazole-succinocarboxamide synthase: purC (EAMY_2529).
Step 9: 1-(5'-Phosphoribosyl)-5-amino-4-(N-succinocarboxamide)-imidazole <=> 1-(5'-Phosphoribosyl)-5-amino-4-imidazolecarboxamide. 1-(5'-Phosphoribosyl)-5-amino-4-(N-succinocarboxamide)-imidazole <=> Fumarate + 1-(5'-Phosphoribosyl)-5-amino-4-imidazolecarboxamide (R04559, EC 4.3.2.2). Catalysed by adenylosuccinate lyase: purB (EAMY_1532).
Step 10: 1-(5'-Phosphoribosyl)-5-amino-4-imidazolecarboxamide <=> 1-(5'-Phosphoribosyl)-5-formamido-4-imidazolecarboxamide. 10-Formyltetrahydrofolate + 1-(5'-Phosphoribosyl)-5-amino-4-imidazolecarboxamide <=> Tetrahydrofolate + 1-(5'-Phosphoribosyl)-5-formamido-4-imidazolecarboxamide (R04560, EC 2.1.2.3). Catalysed by phosphoribosylaminoimidazolecarboxamide formyltransferase / IMP cyclohydrolase: purH (EAMY_0262).
Step 11: 1-(5'-Phosphoribosyl)-5-formamido-4-imidazolecarboxamide <=> IMP. IMP + H2O <=> 1-(5'-Phosphoribosyl)-5-formamido-4-imidazolecarboxamide (R01127, EC 3.5.4.10). Catalysed by phosphoribosylaminoimidazolecarboxamide formyltransferase / IMP cyclohydrolase: purH.

Pentose phosphate pathway (Pentose phosphate cycle) (module M00004, complete in this genome):
Step 1: beta-D-Glucose 6-phosphate <=> D-Glucono-1,5-lactone 6-phosphate. beta-D-Glucose 6-phosphate + NADP+ <=> D-Glucono-1,5-lactone 6-phosphate + NADPH + H+ (R02736, EC 1.1.1.363, 1.1.1.49). Catalysed by glucose-6-phosphate 1-dehydrogenase: zwf (EAMY_2054). Alternatively: beta-D-Glucose 6-phosphate + NAD+ <=> D-Glucono-1,5-lactone 6-phosphate + NADH + H+ (R10907, EC 1.1.1.363). Catalysed by glucose-6-phosphate 1-dehydrogenase: zwf.
Step 2: D-Glucono-1,5-lactone 6-phosphate <=> 6-Phospho-D-gluconate. D-Glucono-1,5-lactone 6-phosphate + H2O <=> 6-Phospho-D-gluconate (R02035, EC 3.1.1.31). Catalysed by 6-phosphogluconolactonase: ybhE (EAMY_1202).
Step 3: 6-Phospho-D-gluconate <=> D-Ribulose 5-phosphate. 6-Phospho-D-gluconate + NADP+ <=> D-Ribulose 5-phosphate + CO2 + NADPH + H+ (R01528, EC 1.1.1.44). Catalysed by 6-phosphogluconate dehydrogenase: gnd (EAMY_2229). Alternatively: 6-Phospho-D-gluconate + NAD+ <=> D-Ribulose 5-phosphate + CO2 + NADH + H+ (R10221, EC 1.1.1.343). Catalysed by 6-phosphogluconate dehydrogenase: gnd.
Step 4: D-Ribulose 5-phosphate <=> D-Xylulose 5-phosphate (R01529, EC 5.1.3.1). Catalysed by ribulose-phosphate 3-epimerase: rpe (EAMY_3427).
Step 5: From the product of step 3: D-Ribulose 5-phosphate <=> D-Ribose 5-phosphate. D-Ribose 5-phosphate <=> D-Ribulose 5-phosphate (R01056, EC 5.3.1.6). Catalysed by ribose 5-phosphate isomerase A: rpiA (EAMY_0631).
Step 6: D-Ribose 5-phosphate + D-Xylulose 5-phosphate <=> Sedoheptulose 7-phosphate + D-Glyceraldehyde 3-phosphate. Sedoheptulose 7-phosphate + D-Glyceraldehyde 3-phosphate <=> D-Ribose 5-phosphate + D-Xylulose 5-phosphate (R01641, EC 2.2.1.1). Catalysed by transketolase: tktA1 (EAMY_0616), tktA3 (EAMY_2502).
Step 7: Sedoheptulose 7-phosphate + D-Glyceraldehyde 3-phosphate <=> D-Erythrose 4-phosphate + D-Fructose 6-phosphate (R08575, EC 2.2.1.2). Catalysed by transaldolase: talA (EAMY_2501), talB (EAMY_2947).
Step 8: D-Erythrose 4-phosphate + D-Xylulose 5-phosphate <=> D-Fructose 6-phosphate + D-Glyceraldehyde 3-phosphate. D-Fructose 6-phosphate + D-Glyceraldehyde 3-phosphate <=> D-Erythrose 4-phosphate + D-Xylulose 5-phosphate (R01067, EC 2.2.1.1). Catalysed by transketolase: tktA1, tktA3.
Step 9: D-Fructose 6-phosphate <=> alpha-D-Glucose 6-phosphate. alpha-D-Glucose 6-phosphate <=> D-Fructose 6-phosphate (R13199, EC 5.3.1.9). Catalysed by glucose-6-phosphate isomerase: pgi (EAMY_3338).
Step 10: alpha-D-Glucose 6-phosphate <=> beta-D-Glucose 6-phosphate (R02739, EC 5.1.3.15, 5.3.1.9). Catalysed by glucose-6-phosphate 1-epimerase: yeaD (EAMY_1977); glucose-6-phosphate isomerase: pgi.

Valine/isoleucine biosynthesis, pyruvate => valine / 2-oxobutanoate => isoleucine (module M00019, complete in this genome):
Step 1: Pyruvate <=> (S)-2-Acetolactate. (S)-2-Acetolactate + CO2 <=> 2 Pyruvate (R00226, EC 2.2.1.6). Catalysed by acetolactate synthase I/II/III large subunit: alsS (EAMY_0014), ilvG (EAMY_0158), ilvI (EAMY_2904); acetolactate synthase I/III small subunit: ilvH (EAMY_2903); acetolactate synthase II small subunit: ilvM (EAMY_0159).
Step 2: (S)-2-Acetolactate <=> 3-Hydroxy-3-methyl-2-oxobutanoic acid (R05071, EC 1.1.1.86). Catalysed by ketol-acid reductoisomerase: ilvC (EAMY_0164).
Step 3: 3-Hydroxy-3-methyl-2-oxobutanoic acid => (R)-2,3-Dihydroxy-3-methylbutanoate. (R)-2,3-Dihydroxy-3-methylbutanoate + NADP+ <=> 3-Hydroxy-3-methyl-2-oxobutanoic acid + NADPH + H+ (R04440, EC 1.1.1.86). Catalysed by ketol-acid reductoisomerase: ilvC.
- Alternative to steps 2-3: (S)-2-Acetolactate => (R)-2,3-Dihydroxy-3-methylbutanoate. (R)-2,3-Dihydroxy-3-methylbutanoate + NADP+ <=> (S)-2-Acetolactate + NADPH + H+ (R04439, EC 1.1.1.86). Catalysed by ketol-acid reductoisomerase: ilvC.
Step 4: (R)-2,3-Dihydroxy-3-methylbutanoate <=> 3-Methyl-2-oxobutanoic acid. (R)-2,3-Dihydroxy-3-methylbutanoate <=> 3-Methyl-2-oxobutanoic acid + H2O (R04441, EC 4.2.1.9). Catalysed by dihydroxy-acid dehydratase: ilvD (EAMY_0161).
Step 5: 3-Methyl-2-oxobutanoic acid <=> L-Valine. L-Valine + 2-Oxoglutarate <=> 3-Methyl-2-oxobutanoic acid + L-Glutamate (R01214, EC 2.6.1.42). Catalysed by branched-chain amino acid aminotransferase: ilvE1 (EAMY_0160), ilvE3 (EAMY_2204).
Step 6: New starting compound: 2-Oxobutanoate <=> (S)-2-Aceto-2-hydroxybutanoate. Pyruvate + 2-Oxobutanoate <=> (S)-2-Aceto-2-hydroxybutanoate + CO2 (R08648, EC 2.2.1.6). Catalysed by acetolactate synthase I/II/III large subunit: alsS, ilvG, ilvI; acetolactate synthase I/III small subunit: ilvH; acetolactate synthase II small subunit: ilvM.
Step 7: (S)-2-Aceto-2-hydroxybutanoate <=> (R)-3-Hydroxy-3-methyl-2-oxopentanoate (R05069, EC 1.1.1.86). Catalysed by ketol-acid reductoisomerase: ilvC.
